One subsystem of Path2Models BMID000000140651, a genome-scale metabolic model of Mycoplasma crocodyli (strain ATCC 51981 / MP145): 1 reaction and 1 gene.
The model assigns no subsystems; reactions are grouped by the KEGG pathway of their KEGG reaction, so a group may be only a fragment of its pathway. Arrows are two-way because the pipeline did not curate directions.

reaction | equation | compartment | EC | gene rule | PMID
acetaldehyde:NAD+ oxidoreductase (CoA-acetylating) | H(+) + NADH(2-) + acetyl-CoA(4-) ⇌ CoA + acetaldehyde + NAD(+) | intracellular | 1.2.1.10 | MetaCyc_GI47_528_MONOMER | -

Subsystem: Dioxin degradation